Pyrimidine metabolism in an organism or community that the file does not name
Subsystem of bin14_SPAdes_re-assembly_contigs.fa_assembly.RAST.mdl (vicru93/Community-scale-metabolic-modelling-in-AD), a genome-scale metabolic model of an organism or community that the file does not name. It holds 46 reactions and 54 genes.
The model file names no subsystems; reactions are grouped by the subsystem or pathway that their identifiers have in BiGG, VMH, KEGG or MetaCyc, so a group may be only a fragment of its pathway.

- ATP + CMP + H+ ⇌ ADP + CDP in the cytosol. ATP:CMP phosphotransferase (EC 2.7.4.14, 2.7.4.25), encoded by bin14_SPAdes_re-assembly_contigs.fa_assembly.RAST.CDS.456 and bin14_SPAdes_re-assembly_contigs.fa_assembly.RAST.CDS.456_mRNA.
- CDP + trdrd → H2O + dCDP + trdox in the cytosol. 2'-Deoxycytidine diphosphate:oxidized-thioredoxin 2'-oxidoreductase (EC 1.17.4.1), no gene assigned.
- ATP + H+ + dCMP ⇌ ADP + dCDP in the cytosol. ATP:dCMP phosphotransferase (EC 2.7.4.14, 2.7.4.25), encoded by bin14_SPAdes_re-assembly_contigs.fa_assembly.RAST.CDS.456 and bin14_SPAdes_re-assembly_contigs.fa_assembly.RAST.CDS.456_mRNA.
- dCTP + Cytidine ⇌ CMP + H+ + dCDP in the cytosol. dCTP:cytidine 5'-phosphotransferase (EC 2.7.1.48), encoded by bin14_SPAdes_re-assembly_contigs.fa_assembly.RAST.CDS.325 and bin14_SPAdes_re-assembly_contigs.fa_assembly.RAST.CDS.325_mRNA.
- Uridine + dCTP ⇌ H+ + UMP + dCDP in the cytosol. dCTP:uridine 5'-phosphotransferase (EC 2.7.1.48), encoded by bin14_SPAdes_re-assembly_contigs.fa_assembly.RAST.CDS.325 and bin14_SPAdes_re-assembly_contigs.fa_assembly.RAST.CDS.325_mRNA.
- dATP + Uridine ⇌ H+ + UMP + dADP in the cytosol. dATP:uridine 5'-phosphotransferase (EC 2.7.1.48), encoded by bin14_SPAdes_re-assembly_contigs.fa_assembly.RAST.CDS.325 and bin14_SPAdes_re-assembly_contigs.fa_assembly.RAST.CDS.325_mRNA.
- H2O + UMP → Phosphate + Uridine in the cytosol. Uridine 5'-monophosphate phosphohydrolase (EC 3.1.3.5), encoded by (bin14_SPAdes_re-assembly_contigs.fa_assembly.RAST.CDS.1088 and bin14_SPAdes_re-assembly_contigs.fa_assembly.RAST.CDS.1088_mRNA) or (bin14_SPAdes_re-assembly_contigs.fa_assembly.RAST.CDS.259_mRNA and bin14_SPAdes_re-assembly_contigs.fa_assembly.RAST.CDS.259).
- Uridine + TTP → H+ + UMP + dTDP in the cytosol. dTTP:uridine 5'-phosphotransferase (EC 2.7.1.48), encoded by bin14_SPAdes_re-assembly_contigs.fa_assembly.RAST.CDS.325 and bin14_SPAdes_re-assembly_contigs.fa_assembly.RAST.CDS.325_mRNA.
- dGTP + Uridine ⇌ H+ + UMP + dGDP in the cytosol. dGTP:uridine 5'-phosphotransferase (EC 2.7.1.48), encoded by bin14_SPAdes_re-assembly_contigs.fa_assembly.RAST.CDS.325 and bin14_SPAdes_re-assembly_contigs.fa_assembly.RAST.CDS.325_mRNA.
- ATP + H+ + UMP ⇌ ADP + UDP in the cytosol. ATP:UMP phosphotransferase (EC 2.7.4.22, 2.7.4.14, 2.7.4.4), encoded by bin14_SPAdes_re-assembly_contigs.fa_assembly.RAST.CDS.884.
- Uridine + dUTP ⇌ H+ + UMP + dUDP in the cytosol. dUTP:uridine 5'-phosphotransferase (EC 2.7.1.48), encoded by bin14_SPAdes_re-assembly_contigs.fa_assembly.RAST.CDS.325 and bin14_SPAdes_re-assembly_contigs.fa_assembly.RAST.CDS.325_mRNA.
- dUTP + Cytidine ⇌ CMP + H+ + dUDP in the cytosol. dUTP:cytidine 5'-phosphotransferase (EC 2.7.1.48), encoded by bin14_SPAdes_re-assembly_contigs.fa_assembly.RAST.CDS.325 and bin14_SPAdes_re-assembly_contigs.fa_assembly.RAST.CDS.325_mRNA.
- ATP + H+ + dUMP ⇌ ADP + dUDP in the cytosol. ATP:dUMP phosphotransferase (EC 2.7.4.9, 2.7.4.4), encoded by bin14_SPAdes_re-assembly_contigs.fa_assembly.RAST.CDS.1549 and bin14_SPAdes_re-assembly_contigs.fa_assembly.RAST.CDS.1549_mRNA.
- dGTP + Cytidine ⇌ CMP + H+ + dGDP in the cytosol. dGTP:cytidine 5'-phosphotransferase (EC 2.7.1.48), encoded by bin14_SPAdes_re-assembly_contigs.fa_assembly.RAST.CDS.325 and bin14_SPAdes_re-assembly_contigs.fa_assembly.RAST.CDS.325_mRNA.
- ATP + H+ + dTMP ⇌ ADP + dTDP in the cytosol. ATP:dTMP phosphotransferase (EC 2.7.4.9, 2.7.4.12, 2.7.4.13), encoded by bin14_SPAdes_re-assembly_contigs.fa_assembly.RAST.CDS.1549 and bin14_SPAdes_re-assembly_contigs.fa_assembly.RAST.CDS.1549_mRNA.
- ATP + dTDP → ADP + TTP in the cytosol. ATP:dTDP phosphotransferase (EC 2.7.4.6), no gene assigned.
- TTP + Cytidine → CMP + H+ + dTDP in the cytosol. dTTP:cytidine 5'-phosphotransferase (EC 2.7.1.48), encoded by bin14_SPAdes_re-assembly_contigs.fa_assembly.RAST.CDS.325 and bin14_SPAdes_re-assembly_contigs.fa_assembly.RAST.CDS.325_mRNA.
- UTP + Uridine → UDP + H+ + UMP in the cytosol. UTP:uridine 5'-phosphotransferase (EC 2.7.1.48), encoded by bin14_SPAdes_re-assembly_contigs.fa_assembly.RAST.CDS.325 and bin14_SPAdes_re-assembly_contigs.fa_assembly.RAST.CDS.325_mRNA.
- dATP + Cytidine ⇌ CMP + H+ + dADP in the cytosol. dATP:cytidine 5'-phosphotransferase (EC 2.7.1.48), encoded by bin14_SPAdes_re-assembly_contigs.fa_assembly.RAST.CDS.325 and bin14_SPAdes_re-assembly_contigs.fa_assembly.RAST.CDS.325_mRNA.
- NADPH + H+ + trdox ⇌ NADP + trdrd in the cytosol. NADPH:oxidized-thioredoxin oxidoreductase (EC 1.8.1.9, 1.6.4.5), encoded by bin14_SPAdes_re-assembly_contigs.fa_assembly.RAST.CDS.1029_mRNA and bin14_SPAdes_re-assembly_contigs.fa_assembly.RAST.CDS.1029.
- H2O + dCMP → Phosphate + Deoxycytidine in the cytosol. 2'-Deoxycytidine 5'-monophosphate phosphohydrolase (EC 3.1.3.5, 3.1.3.-), encoded by (bin14_SPAdes_re-assembly_contigs.fa_assembly.RAST.CDS.1088 and bin14_SPAdes_re-assembly_contigs.fa_assembly.RAST.CDS.1088_mRNA) or (bin14_SPAdes_re-assembly_contigs.fa_assembly.RAST.CDS.259_mRNA and bin14_SPAdes_re-assembly_contigs.fa_assembly.RAST.CDS.259).
- H2O + H+ + Deoxycytidine → NH3 + Deoxyuridine in the cytosol. Deoxycytidine aminohydrolase (EC 3.5.4.14, 3.5.4.5), encoded by bin14_SPAdes_re-assembly_contigs.fa_assembly.RAST.CDS.1353 and bin14_SPAdes_re-assembly_contigs.fa_assembly.RAST.CDS.1353_mRNA.
- Phosphate + Deoxyuridine ⇌ Uracil + deoxyribose-1-phosphate in the cytosol. deoxyuridine:orthophosphate 2-deoxy-D-ribosyltransferase (EC 2.4.2.1, 2.4.2.23, 2.4.2.4, 2.4.2.3), encoded by bin14_SPAdes_re-assembly_contigs.fa_assembly.RAST.CDS.710_mRNA and bin14_SPAdes_re-assembly_contigs.fa_assembly.RAST.CDS.710.
- Uracil + PRPP → PPi + H+ + UMP in the cytosol. UMP:diphosphate phospho-alpha-D-ribosyltransferase (EC 2.4.2.9), encoded by bin14_SPAdes_re-assembly_contigs.fa_assembly.RAST.CDS.1040 and bin14_SPAdes_re-assembly_contigs.fa_assembly.RAST.CDS.1040_mRNA.
- H2O + H+ + dCMP → NH3 + dUMP in the cytosol. dCMP aminohydrolase (EC 3.5.4.12), encoded by bin14_SPAdes_re-assembly_contigs.fa_assembly.RAST.CDS.364_mRNA and bin14_SPAdes_re-assembly_contigs.fa_assembly.RAST.CDS.364.
- H2O + dUMP → Phosphate + Deoxyuridine in the cytosol. 2'-Deoxyuridine 5'-monophosphate phosphohydrolase (EC 3.1.3.5), encoded by (bin14_SPAdes_re-assembly_contigs.fa_assembly.RAST.CDS.1088 and bin14_SPAdes_re-assembly_contigs.fa_assembly.RAST.CDS.1088_mRNA) or (bin14_SPAdes_re-assembly_contigs.fa_assembly.RAST.CDS.259_mRNA and bin14_SPAdes_re-assembly_contigs.fa_assembly.RAST.CDS.259).
- NADPH + H+ + 5-10-Methylenetetrahydrofolate + dUMP ⇌ NADP + Tetrahydrofolate + dTMP in the cytosol. RXN-8850 (EC 2.1.1.148), encoded by bin14_SPAdes_re-assembly_contigs.fa_assembly.RAST.CDS.1870_mRNA and bin14_SPAdes_re-assembly_contigs.fa_assembly.RAST.CDS.1025 and bin14_SPAdes_re-assembly_contigs.fa_assembly.RAST.CDS.1025_mRNA and bin14_SPAdes_re-assembly_contigs.fa_assembly.RAST.CDS.1870.
- H2O + dTMP → Phosphate + Thymidine in the cytosol. Thymidylate 5'-phosphohydrolase (EC 3.1.3.35, 3.1.3.5), encoded by (bin14_SPAdes_re-assembly_contigs.fa_assembly.RAST.CDS.1088 and bin14_SPAdes_re-assembly_contigs.fa_assembly.RAST.CDS.1088_mRNA) or (bin14_SPAdes_re-assembly_contigs.fa_assembly.RAST.CDS.259_mRNA and bin14_SPAdes_re-assembly_contigs.fa_assembly.RAST.CDS.259).
- H2O + S-Dihydroorotate ⇌ H+ + N-Carbamoyl-L-aspartate in the cytosol. (S)-Dihydroorotate amidohydrolase (EC 3.5.2.3), encoded by bin14_SPAdes_re-assembly_contigs.fa_assembly.RAST.CDS.1042 and bin14_SPAdes_re-assembly_contigs.fa_assembly.RAST.CDS.1042_mRNA.
- H2O + CMP → Phosphate + Cytidine in the cytosol. Cytidine-5'-monophosphate phosphohydrolase (EC 3.1.3.5, 3.1.3.91), encoded by (bin14_SPAdes_re-assembly_contigs.fa_assembly.RAST.CDS.1088 and bin14_SPAdes_re-assembly_contigs.fa_assembly.RAST.CDS.1088_mRNA) or (bin14_SPAdes_re-assembly_contigs.fa_assembly.RAST.CDS.259_mRNA and bin14_SPAdes_re-assembly_contigs.fa_assembly.RAST.CDS.259).
- H2O + H+ + Cytidine → NH3 + Uridine in the cytosol. Cytidine aminohydrolase (EC 3.5.4.5), encoded by bin14_SPAdes_re-assembly_contigs.fa_assembly.RAST.CDS.1353 and bin14_SPAdes_re-assembly_contigs.fa_assembly.RAST.CDS.1353_mRNA.
- H2O + 2 ATP + L-Glutamine + H2CO3 → 2 ADP + Phosphate + L-Glutamate + 2 H+ + Carbamoylphosphate in the cytosol. hydrogen-carbonate:L-glutamine amido-ligase (ADP-forming, carbamate-phosphorylating) (EC 6.3.5.5), encoded by bin14_SPAdes_re-assembly_contigs.fa_assembly.RAST.CDS.1772 and bin14_SPAdes_re-assembly_contigs.fa_assembly.RAST.CDS.615 and bin14_SPAdes_re-assembly_contigs.fa_assembly.RAST.CDS.1772_mRNA and bin14_SPAdes_re-assembly_contigs.fa_assembly.RAST.CDS.614 and bin14_SPAdes_re-assembly_contigs.fa_assembly.RAST.CDS.615_mRNA and bin14_SPAdes_re-assembly_contigs.fa_assembly.RAST.CDS.614_mRNA.
- L-Aspartate + Carbamoylphosphate → Phosphate + H+ + N-Carbamoyl-L-aspartate in the cytosol. Carbamoyl-phosphate:L-aspartate carbamoyltransferase (EC 2.1.3.2), encoded by bin14_SPAdes_re-assembly_contigs.fa_assembly.RAST.CDS.1041 and bin14_SPAdes_re-assembly_contigs.fa_assembly.RAST.CDS.1041_mRNA.
- NAD + S-Dihydroorotate ⇌ NADH + H+ + Orotate in the cytosol. (S)-dihydroorotate:NAD+ oxidoreductase (EC 1.3.1.14, 1.3.3.2), encoded by (bin14_SPAdes_re-assembly_contigs.fa_assembly.RAST.CDS.1427 and bin14_SPAdes_re-assembly_contigs.fa_assembly.RAST.CDS.1427_mRNA) or (bin14_SPAdes_re-assembly_contigs.fa_assembly.RAST.CDS.1426 and bin14_SPAdes_re-assembly_contigs.fa_assembly.RAST.CDS.1802_mRNA and bin14_SPAdes_re-assembly_contigs.fa_assembly.RAST.CDS.1802 and bin14_SPAdes_re-assembly_contigs.fa_assembly.RAST.CDS.1426_mRNA).
- PRPP + Orotate → PPi + H+ + Orotidylic acid in the cytosol. Orotidine-5'-phosphate:diphosphate phospho-alpha-D-ribosyl-transferase (EC 2.4.2.10), encoded by bin14_SPAdes_re-assembly_contigs.fa_assembly.RAST.CDS.506_mRNA and bin14_SPAdes_re-assembly_contigs.fa_assembly.RAST.CDS.506.
- H+ + Orotidylic acid → CO2 + UMP in the cytosol. orotidine-5'-phosphate carboxy-lyase (UMP-forming) (EC 4.1.1.23), encoded by bin14_SPAdes_re-assembly_contigs.fa_assembly.RAST.CDS.1043_mRNA and bin14_SPAdes_re-assembly_contigs.fa_assembly.RAST.CDS.1043.
- H2O + Hydrouracil → H+ + 3-Ureidopropanoate in the cytosol. 5,6-Dihydrouracil amidohydrolase (EC 3.5.2.2), encoded by bin14_SPAdes_re-assembly_contigs.fa_assembly.RAST.CDS.109.
- H2O + 2 H+ + 3-Ureidopropanoate → CO2 + NH3 + beta-Alanine in the cytosol. N-Carbamoyl-beta-alanine amidohydrolase (EC 3.5.1.6), encoded by bin14_SPAdes_re-assembly_contigs.fa_assembly.RAST.CDS.163_mRNA and bin14_SPAdes_re-assembly_contigs.fa_assembly.RAST.CDS.163.
- H2O + Dihydrothymine → H+ + 3-Ureidoisobutyrate in the cytosol. 5,6-Dihydrothymine amidohydrolase (EC 3.5.2.2), encoded by bin14_SPAdes_re-assembly_contigs.fa_assembly.RAST.CDS.109.
- H2O + 2 H+ + 3-Ureidoisobutyrate → CO2 + NH3 + 3-Aminoisobutanoate in the cytosol. 3-Ureidoisobutyrate amidohydrolase (EC 3.5.1.6), encoded by bin14_SPAdes_re-assembly_contigs.fa_assembly.RAST.CDS.163_mRNA and bin14_SPAdes_re-assembly_contigs.fa_assembly.RAST.CDS.163.
- H2O + dUTP → PPi + 2 H+ + dUMP in the cytosol. dUTP nucleotidohydrolase (EC 3.6.1.19, 3.6.1.23), encoded by bin14_SPAdes_re-assembly_contigs.fa_assembly.RAST.CDS.470 and bin14_SPAdes_re-assembly_contigs.fa_assembly.RAST.CDS.470_mRNA.
- ATP + UDP → ADP + UTP in the cytosol. ATP:UDP phosphotransferase (EC 2.7.4.6), no gene assigned.
- H2O + UTP → PPi + 2 H+ + UMP in the cytosol. Uridine triphosphate pyrophosphohydrolase (EC 3.6.1.19, 3.6.1.8), encoded by bin14_SPAdes_re-assembly_contigs.fa_assembly.RAST.CDS.1123_mRNA and bin14_SPAdes_re-assembly_contigs.fa_assembly.RAST.CDS.1123.
- H2O + ATP + L-Glutamine + UTP → ADP + Phosphate + L-Glutamate + CTP + 2 H+ in the cytosol. UTP:L-glutamine amido-ligase (ADP-forming) (EC 6.3.4.2), encoded by bin14_SPAdes_re-assembly_contigs.fa_assembly.RAST.CDS.1177 and bin14_SPAdes_re-assembly_contigs.fa_assembly.RAST.CDS.1177_mRNA.
- H2O + CTP → PPi + CMP + 2 H+ in the cytosol. CTP diphosphohydrolase (diphosphate-forming) (EC 3.6.1.65, 3.6.1.-, 3.6.1.8), encoded by bin14_SPAdes_re-assembly_contigs.fa_assembly.RAST.CDS.1123_mRNA and bin14_SPAdes_re-assembly_contigs.fa_assembly.RAST.CDS.1123.
- ATP + NH3 + UTP → ADP + Phosphate + CTP + 2 H+ in the cytosol. UTP:ammonia ligase(ADP-forming) (EC 6.3.4.2), encoded by bin14_SPAdes_re-assembly_contigs.fa_assembly.RAST.CDS.1177 and bin14_SPAdes_re-assembly_contigs.fa_assembly.RAST.CDS.1177_mRNA.